Path2Models BMID000000141758: One carbon pool by folate
Organism: Bradyrhizobium sp. (strain BTAi1 / ATCC BAA-1182)
26 reactions and 25 genes.
The model assigns no subsystems; reactions are grouped by the KEGG pathway of their KEGG reaction, so a group may be only a fragment of its pathway. Arrows are two-way because the pipeline did not curate directions.

1. 5,10-Methylenetetrahydrofolate:dUMP C-methyltransferase (MNXR5095_i), EC 2.1.1.45
   (6R)-5,10-methylenetetrahydrofolate + dUMP ⇌ dTMP + dihydrofolate(2-)  (intracellular)
   Genes: BBta_6100 or MetaCyc_GJBR_5843_MONOMER

2. 5,6,7,8-tetrahydrofolate:NAD+ oxidoreductase (MNXR14705_i), EC 1.5.1.3
   H(+) + NADH(2-) + dihydrofolate(2-) ⇌ (6S)-5,6,7,8-tetrahydrofolate + NAD(+)  (intracellular)
   Genes: BBta_6098

3. dihydrofolate:NAD+ oxidoreductase (MNXR14999_i), EC 1.5.1.3
   H(+) + NADH(2-) + folate ⇌ dihydrofolate(2-) + NAD(+)  (intracellular)
   Genes: BBta_6098

4. 5,6,7,8-tetrahydrofolate:NADP+ oxidoreductase (MNXR1561_i), EC 1.5.1.3
   H(+) + dihydrofolate(2-) + NADPH ⇌ NADP(+) + (6S)-5,6,7,8-tetrahydrofolate  (intracellular)
   Genes: BBta_6098 or MetaCyc_GJBR_5841_MONOMER

5. dihydrofolate:NADP+ oxidoreductase (MNXR2269_i), EC 1.5.1.3
   H(+) + NADPH + folate ⇌ dihydrofolate(2-) + NADP(+)  (intracellular)
   Genes: BBta_6098

6. 5-methyltetrahydrofolate:NADP+ oxidoreductase (MNXR3645_i), EC 1.5.1.20, 1.7.99.5
   H(+) + (6R)-5,10-methylenetetrahydrofolate + NADPH ⇌ 5-methyltetrahydrofolate(2-) + NADP(+)  (intracellular)
   Genes: BBta_7060

7. 5-Methyltetrahydrofolate:L-homocysteine S-methyltransferase (MNXR3495_i), EC 2.1.1.13, 2.1.1.14
   L-methionine zwitterion + (6S)-5,6,7,8-tetrahydrofolate ⇌ homocysteine zwitterion + 5-methyltetrahydrofolate(2-)  (intracellular)
   Genes: BBta_7061 or BBta_2188 or BBta_5267 or BBta_5702 or MetaCyc_GJBR_6775_MONOMER

8. 5-methyltetrahydrofolate:NAD+ oxidoreductase (MNXR3644_i), EC 1.5.1.20
   H(+) + NADH(2-) + (6R)-5,10-methylenetetrahydrofolate ⇌ 5-methyltetrahydrofolate(2-) + NAD(+)  (intracellular)
   Genes: BBta_7060 or MetaCyc_GJBR_6774_MONOMER

9. 5-methyltetrahydrofolate:ferredoxin oxidoreductase (MNXR8683_i), EC 1.5.7.1
   2 H(+) + 2 reduced ferredoxin + (6R)-5,10-methylenetetrahydrofolate ⇌ 2 oxidized ferredoxin + 5-methyltetrahydrofolate(2-)  (intracellular)
   Genes: BBta_7060

10. Trimethylsulfonium:tetrahydrofolate N-methyltransferase (MNXR15078_i), EC 2.1.1.19
   H(+) + 5-methyltetrahydrofolate(2-) + dimethyl sulfide ⇌ trimethylsulfonium + (6S)-5,6,7,8-tetrahydrofolate  (intracellular)

11. 10-Formyltetrahydrofolate:5'-phosphoribosylglycinamide formyltransferase (MNXR2551_i), EC 2.1.2.2
   H(+) + N(2)-formyl-N(1)-(5-phospho-D-ribosyl)glycinamide(2-) + (6S)-5,6,7,8-tetrahydrofolate ⇌ 10-formyltetrahydrofolate(2-) + N(1)-(5-phospho-D-ribosyl)glycinamide(1-)  (intracellular)
   Genes: BBta_3853 or BBta_0323 or MetaCyc_GJBR_3677_MONOMER

12. 10-Formyltetrahydrofolate:5'-phosphoribosyl-5-amino-4-imidazolecarboxamide formyltransferase (MNXR588_i), EC 2.1.2.3
   10-formyltetrahydrofolate(2-) + 5-amino-1-(5-phospho-D-ribosyl)imidazole-4-carboxamide(2-) ⇌ 5-formamido-1-(5-phospho-D-ribosyl)imidazole-4-carboxamide(2-) + (6S)-5,6,7,8-tetrahydrofolate  (intracellular)
   Genes: BBta_0323 or BBta_3853 or MetaCyc_GJBR_315_MONOMER

13. 5,10-Methylenetetrahydrofolate:glycine hydroxymethyltransferase (MNXR2619_i), EC 2.1.2.1
   (6R)-5,10-methylenetetrahydrofolate + H2O + glycine ⇌ L-serine + (6S)-5,6,7,8-tetrahydrofolate  (intracellular)
   Genes: BBta_4649 or BBta_5449 or MetaCyc_GJBR_4445_MONOMER

14. S-aminomethyldihydrolipoylprotein:(6S)-tetrahydrofolate aminomethyltransferase (ammonia-forming) (MNXR55550_i), EC 2.1.2.10
   NH4(+) + dihydrolipoylprotein + (6R)-5,10-methylenetetrahydrofolate ⇌ (6S)-5,6,7,8-tetrahydrofolate + S(8)-aminomethyldihydrolipoylprotein  (intracellular)
   Genes: BBta_5449 or BBta_4649

15. 10-Formyltetrahydrofolate amidohydrolase (MNXR2317_i), EC 3.5.1.10
   H2O + 10-formyltetrahydrofolate(2-) ⇌ H(+) + formate + (6S)-5,6,7,8-tetrahydrofolate  (intracellular)
   Genes: BBta_5709 or MetaCyc_GJBR_5460_MONOMER

16. Formate:tetrahydrofolate ligase (ADP-forming) (MNXR2319_i), EC 3.5.4.9, 6.3.4.3
   ATP + formate + (6S)-5,6,7,8-tetrahydrofolate ⇌ 10-formyltetrahydrofolate(2-) + ADP + phosphate  (intracellular)
   Genes: BBta_0323 or BBta_3853

17. 5,10-Methenyltetrahydrofolate 5-hydrolase (decyclizing) (MNXR3641_i), EC 3.5.4.9, 6.3.4.3
   H2O + (6R)-5,10-methenyltetrahydrofolate ⇌ H(+) + 10-formyltetrahydrofolate(2-)  (intracellular)
   Genes: BBta_0269 or MetaCyc_GJBR_261_MONOMER

18. 10-Formyltetrahydrofolate:L-methionyl-tRNA N-formyltransferase (MNXR55425_i), EC 2.1.2.9
   (6S)-5,6,7,8-tetrahydrofolate + N-formylmethionyl-tRNA(fMet) ⇌ 10-formyltetrahydrofolate(2-) + Met-tRNA(Met)  (intracellular)
   Genes: BBta_4344 or BBta_7336

19. R04326 (MNXR15637_i), EC 2.1.2.2
   H2O + N(1)-(5-phospho-D-ribosyl)glycinamide(1-) + (6R)-5,10-methenyltetrahydrofolate ⇌ 2 H(+) + N(2)-formyl-N(1)-(5-phospho-D-ribosyl)glycinamide(2-) + (6S)-5,6,7,8-tetrahydrofolate  (intracellular)
   Genes: BBta_3853

20. 5,6,7,8-tetrahydrofolate:NAD+ oxidoreductase (MNXR14706_i), EC 1.5.1.3
   2 H(+) + 2 NADH(2-) + folate ⇌ (6S)-5,6,7,8-tetrahydrofolate + 2 NAD(+)  (intracellular)
   Genes: BBta_6098

21. 5,10-methylenetetrahydrofolate:NAD+ oxidoreductase (MNXR3643_i), EC 1.5.1.15, 1.5.1.5
   (6R)-5,10-methylenetetrahydrofolate + NAD(+) ⇌ NADH(2-) + (6R)-5,10-methenyltetrahydrofolate  (intracellular)
   Genes: BBta_0269 or MetaCyc_GJBR_261_MONOMER

22. 5,10-methylenetetrahydrofolate:NADP+ oxidoreductase (MNXR3642_i), EC 1.5.1.5
   (6R)-5,10-methylenetetrahydrofolate + NADP(+) ⇌ (6R)-5,10-methenyltetrahydrofolate + NADPH  (intracellular)
   Genes: BBta_0269 or MetaCyc_GJBR_261_MONOMER

23. 5-Formyltetrahydrofolate cyclo-ligase (ADP-forming) (MNXR55443_i), EC 6.3.3.2
   H(+) + ATP + 5-Formyltetrahydrofolate ⇌ H(+) + (6R)-5,10-methenyltetrahydrofolate + ADP + phosphate  (intracellular)
   Genes: BBta_6914

24. S-Aminomethyldihydrolipoylprotein:(6S)-tetrahydrofolate aminomethyltransferase (ammonia-forming) (MNXR55428_i), EC 2.1.2.10
   H2O + (6R)-5,10-methenyltetrahydrofolate ⇌ H(+) + 5-Formyltetrahydrofolate  (intracellular)
   Genes: BBta_5449

25. 5,6,7,8-tetrahydrofolate:NADP+ oxidoreductase (MNXR14707_i), EC 1.5.1.3
   2 H(+) + 2 NADPH + folate ⇌ 2 NADP(+) + (6S)-5,6,7,8-tetrahydrofolate  (intracellular)
   Genes: BBta_6098

26. 5,10-Methylenetetrahydrofolate:D-alanine 2-hydroxymethyltransferase (MNXR14750_i), EC 2.1.2.7
   D-alanine zwitterion + (6R)-5,10-methylenetetrahydrofolate + H2O ⇌ 2-methylserine zwitterion + (6S)-5,6,7,8-tetrahydrofolate  (intracellular)
   Genes: BBta_4649 or BBta_5449

Genes: BBta_3853, BBta_0323, MetaCyc_GJBR_3677_MONOMER, MetaCyc_GJBR_315_MONOMER, BBta_6100, MetaCyc_GJBR_5843_MONOMER, BBta_4649, BBta_5449, MetaCyc_GJBR_4445_MONOMER, BBta_7061, BBta_2188, BBta_5267, BBta_5702, MetaCyc_GJBR_6775_MONOMER, BBta_5709, MetaCyc_GJBR_5460_MONOMER, BBta_6098, MetaCyc_GJBR_5841_MONOMER, BBta_7060, MetaCyc_GJBR_6774_MONOMER, BBta_0269, MetaCyc_GJBR_261_MONOMER, BBta_6914, BBta_4344, BBta_7336